Model Exported from COBRA Toolbox (hongzhonglu/yeast_GEM_multi_omics_analysis): Steroid biosynthesis
Organism: Saccharomyces cerevisiae S288C
27 reactions and 13 genes.

1. acyl-CoA:sterol acyltransferase (oleoyl-CoA:episterol), ER membrane
   oleoyl-CoA + episterol ⇌ CoA + episteryl oleate  (cytoplasm)
   Genes: ARE1 [YCR048W]

2. acyl-CoA:sterol acyltransferase (oleoyl-CoA:ergosterol), ER membrane
   oleoyl-CoA + ergosterol → CoA + ergosteryl oleate  (cytoplasm)
   Genes: ARE1 [YCR048W] or ARE2 [YNR019W]
   Note: rxnDirection curated (PR #227)

3. acyl-CoA:sterol acyltransferase (oleoyl-CoA:fecosterol), ER membrane
   oleoyl-CoA + fecosterol ⇌ CoA + fecosteryl oleate  (cytoplasm)
   Genes: ARE1 [YCR048W]

4. acyl-CoA:sterol acyltransferase (oleoyl-CoA:lanosterol), ER membrane
   oleoyl-CoA + lanosterol → CoA + lanosteryl oleate  (cytoplasm)
   Genes: ARE1 [YCR048W]
   Note: rxnDirection curated (PR #227)

5. acyl-CoA:sterol acyltransferase (oleoyl-CoA:zymosterol), ER membrane
   oleoyl-CoA + zymosterol ⇌ CoA + zymosteryl oleate  (cytoplasm)
   Genes: ARE1 [YCR048W]

6. acyl-CoA:sterol acyltransferase (palmitoleoyl-CoA:episterol), ER membrane
   palmitoleoyl-CoA(4-) + episterol ⇌ CoA + episteryl palmitoleate  (cytoplasm)
   Genes: ARE1 [YCR048W]

7. acyl-CoA:sterol acyltransferase (palmitoleoyl-CoA:ergosterol), ER membrane
   palmitoleoyl-CoA(4-) + ergosterol ⇌ CoA + ergosteryl palmitoleate  (cytoplasm)
   Genes: ARE1 [YCR048W] or ARE2 [YNR019W]

8. acyl-CoA:sterol acyltransferase (palmitoleoyl-CoA:fecosterol), ER membrane
   palmitoleoyl-CoA(4-) + fecosterol ⇌ CoA + fecosteryl palmitoleate  (cytoplasm)
   Genes: ARE1 [YCR048W]

9. acyl-CoA:sterol acyltransferase (palmitoleoyl-CoA:lanosterol), ER membrane
   palmitoleoyl-CoA(4-) + lanosterol ⇌ CoA + lanosteryl palmitoleate  (cytoplasm)
   Genes: ARE1 [YCR048W]

10. acyl-CoA:sterol acyltransferase (palmitoleoyl-CoA:zymosterol), ER membrane
   palmitoleoyl-CoA(4-) + zymosterol ⇌ CoA + zymosteryl palmitoleate  (cytoplasm)
   Genes: ARE1 [YCR048W]

11. C-8 sterol isomerase
   fecosterol → episterol  (cytoplasm)
   Genes: ERG2 [YMR202W]

12. C-s24 sterol reductase
   ergosta-5,7,22,24(28)-tetraen-3beta-ol + H+ + NADPH → ergosterol + NADP(+)  (cytoplasm)
   Genes: ERG4 [YGL012W]

13. lanosterol synthase
   (S)-2,3-epoxysqualene → lanosterol  (cytoplasm)
   Genes: ERG7 [YHR072W]

14. cytochrome P450 lanosterol 14-alpha-demethylase (NADP)
   2 H+ + lanosterol + 3 NADPH + 3 oxygen → 4,4-dimethyl-5alpha-cholesta-8,14,24-trien-3beta-ol + formate + 4 H2O + 3 NADP(+)  (cytoplasm)
   Genes: ERG11 [YHR007C] and NCP1 [YHR042W]

15. C-14 sterol reductase
   4,4-dimethyl-5alpha-cholesta-8,14,24-trien-3beta-ol + H+ + NADPH → 14-demethyllanosterol + NADP(+)  (cytoplasm)
   Genes: ERG24 [YNL280C]

16. C-4 sterol methyl oxidase (4,4-dimethylzymosterol)
   14-demethyllanosterol + 5 H+ + 3 oxygen + 6 Ferrocytochrome b5 → 4beta-methylzymosterol-4alpha-carboxylic acid + 4 H2O + 6 Ferricytochrome b5  (cytoplasm)
   Genes: ERG25 [YGR060W]
   Note: model.S(601,217) curated (PR #222)

17. C-3 sterol dehydrogenase (4-methylzymosterol)
   4beta-methylzymosterol-4alpha-carboxylic acid + NAD → 3-dehydro-4-methylzymosterol + CO2 + NADH  (cytoplasm)
   Genes: ERG26 [YGL001C]
   Note: model.S(601,211) curated (PR #222)

18. C-3 sterol keto reductase (4-methylzymosterol)
   3-dehydro-4-methylzymosterol + H+ + NADPH → 4alpha-methylzymosterol + NADP(+)  (cytoplasm)
   Genes: ERG27 [YLR100W]

19. C-4 methyl sterol oxidase
   4alpha-methylzymosterol + H+ + NADPH + oxygen → H2O + NADP(+) + zymosterol intermediate 1a  (cytoplasm)
   Genes: ERG25 [YGR060W]

20. C-3 sterol dehydrogenase
   NADP(+) + zymosterol intermediate 1c → CO2 + NADPH + zymosterol intermediate 2  (cytoplasm)
   Genes: ERG26 [YGL001C]
   Note: model.S(601,210) curated (PR #222)

21. C-3 sterol keto reductase (zymosterol)
   H+ + NADPH + zymosterol intermediate 2 → NADP(+) + zymosterol  (cytoplasm)
   Genes: ERG27 [YLR100W]

22. cholestenol delta-isomerase, lumped reaction
   oxygen + S-adenosyl-L-methionine + zymosterol → ergosta-5,7,22,24(28)-tetraen-3beta-ol + H+ + 2 H2O + S-adenosyl-L-homocysteine  (cytoplasm)

23. C-4 methyl sterol oxidase
   H+ + NADPH + oxygen + zymosterol intermediate 1a → 2 H2O + NADP(+) + zymosterol intermediate 1b  (cytoplasm)
   Genes: ERG25 [YGR060W]

24. C-4 methyl sterol oxidase
   NADPH + oxygen + zymosterol intermediate 1b → H2O + NADP(+) + zymosterol intermediate 1c  (cytoplasm)
   Genes: ERG25 [YGR060W]
   Note: model.S(601,216) curated (PR #222)

25. squalene epoxidase (NAD)
   H+ + NADH + oxygen + squalene → (S)-2,3-epoxysqualene + H2O + NAD  (cytoplasm)
   Genes: ERG1 [YGR175C]

26. squalene epoxidase (NADP)
   H+ + NADPH + oxygen + squalene → (S)-2,3-epoxysqualene + H2O + NADP(+)  (cytoplasm)
   Genes: ERG1 [YGR175C]

27. squalene synthase
   2 farnesyl diphosphate + H+ + NADPH → 2 diphosphate + NADP(+) + squalene  (cytoplasm)
   Genes: ERG9 [YHR190W]